One subsystem of SRR9220659.asm1 (Gibbons-Lab/2021_microbiome_course_data), a genome-scale metabolic model of an organism or community that the file does not name: 3 reactions and 5 genes.
The model file names no subsystems; reactions are grouped by the subsystem or pathway that their identifiers have in BiGG, VMH, KEGG or MetaCyc, so a group may be only a fragment of its pathway.

- D Galactosamine C6H13NO5 [periplasm] + Phosphoenolpyruvate [cytosol] -> D Galactosamine 6 phosphate C6H14NO8P [cytosol] + Pyruvate [cytosol]. D Galactosamine transport via PEPPyr  periplasm, encoded by k141_111_121 and k141_111_126 and k141_111_127.
- D Galactosamine 6 phosphate C6H14NO8P + H2O -> Ammonium + D-Tagatose 6-phosphate in the cytosol. N Acetyl D Galactosamine 6 phosphate isomerase (EC 5.3.1.-), encoded by k141_111_128.
- H2O + Raffinose -> D-Fructose + Melibiose in the periplasm. Raffinose hydrolase (EC 3.2.1.26), encoded by k141_155_34.

Subsystem: Alternate Carbon source